485.9947 (emmamglass/PATHGENN): Benzoate degradation
Organism: Neisseria gonorrhoeae
5 reactions and 4 genes.
The model file names no subsystems; reactions are grouped by the subsystem or pathway that their identifiers have in BiGG, VMH, KEGG or MetaCyc, so a group may be only a fragment of its pathway.
Gene identifiers with a prefix, such as tci:A7K98_11230, appear to be sequence matches in KEGG and can belong to other species.

reaction | equation | compartment | EC | gene rule | PMID
rxn07630_c: rxn07630 | 4-Oxalomesaconate <-> 4-Carboxy-2-hydroxyhexa-2,4-dienedioate | cytosol | 5.3.3.10 | tci:A7K98_11230 | -
rxn00587_c: Catechol:oxygen 2,3-oxidoreductase(decyclizing) | Catechol + O2 -> 2-Hydroxymuconic semialdehyde + H+ | cytosol | 1.13.11.2 | fam:OYT1_ch0909 | -
rxn07602_c: 2,3-dihydroxybenzenesulfonate 2,3-dioxygenase | 3-Sulfocatechol + H2O + O2 -> 2-Hydroxymuconate + 2 H+ + Sulfite | cytosol | 1.13.11.2 | fam:OYT1_ch0909 | -
rxn02788_c: 4-oxalocrotonate tautomerase | 2-Hydroxymuconate <-> 4-Oxalocrotonate | cytosol | 5.3.2.-, 5.3.2.6 | ngo:NGO1048 | -
rxn02483_c: 4-Carboxymuconolactone carboxy-lyase | 4-Carboxymuconolactone + H+ -> 3-oxoadipate-enol-lactone + CO2 | cytosol | 4.1.1.44 | rsc:RCFBP_11121 | -